iYL1228 strain model KP12773: Intracellular source/sink
Organism: Klebsiella pneumoniae strain KP12773
2 reactions.

Boundary reactions, cytosol, both ways: DNA; DNA 5-methylcytosine.